D-galactarate degradation I in Klebsiella oxytoca
Subsystem of Klebsiella_oxytoca_Metacyc (JunGeng/Microbiota-D3), a genome-scale metabolic model of Klebsiella oxytoca. It holds 4 reactions and 7 genes.

1. galactarate dehydratase;D-galactarate dehydratase (GALACTARDEHYDRA-RXN), EC 4.2.1.42
   D-galactarate -> 5-dehydro-4-deoxy-D-glucarate + H2O  (system)
   Genes: WP_047722882.1

2. alpha-dehydro-beta-deoxy-D-glucarate aldolase (KDGALDOL-RXN), EC 4.1.2.20
   5-dehydro-4-deoxy-D-glucarate <-> pyruvate + tartronate semialdehyde  (system)
   Genes: WP_025108328.1

3. tartronate semialdehyde reductase (TSA-REDUCT-RXN), EC 1.1.1.60
   NADH-P-OR-NOP + H+ + tartronate semialdehyde -> (R)-glycerate + NAD(P)+  (system)
   Genes: garR [WP_004105999.1]

4. glycerate 2-kinase (GKI-RXN), EC 2.7.1.165
   ATP + (R)-glycerate -> 2-phospho-D-glycerate + ADP + H+  (system)
   Genes: WP_014226599.1 or WP_032748359.1 or WP_047722884.1 or WP_047722942.1

Genes: WP_025108328.1, WP_014226599.1, WP_032748359.1, WP_047722884.1, WP_047722942.1, WP_047722882.1, garR